One subsystem of Lactobacillus brevis strain BM-LB13908 (Tjmoutinho/Lactobacillus), a genome-scale metabolic model of Levilactobacillus brevis: 4 reactions and 4 genes.
The model file names no subsystems; reactions are grouped by the subsystem or pathway that their identifiers have in BiGG, VMH, KEGG or MetaCyc, so a group may be only a fragment of its pathway.

1. L-cysteinylglycine dipeptidase, EC 3.4.11.1, 3.4.11.2, 3.4.11.23
   H2O + Cys-Gly ⇌ Glycine + L-Cysteine  (cytosol)
   Genes: 1580__SBML_DOTASBML_DOT__peg_._1057 or 1580__SBML_DOTASBML_DOT__peg_._433

2. glutathione gamma-glutamylaminopeptidase, EC 2.3.2.2, 3.4.19.13
   L-Glutamate + Cys-Gly → H2O + GSH  (cytosol)

3. Glutathione:hydrogen-peroxide oxidoreductase, EC 1.11.1.9
   H2O2 + 2 GSH → 2 H2O + Oxidized glutathione  (cytosol)
   Genes: 1580__SBML_DOTASBML_DOT__peg_._432 or 1580__SBML_DOTASBML_DOT__peg_._432

4. Thiosulfate:thiol sulfurtransferase, EC 2.8.1.3
   2 GSH + H2S2O3 ⇌ H+ + Sulfite + Oxidized glutathione + H2S  (cytosol)
   Genes: 1580__SBML_DOTASBML_DOT__peg_._675

Genes: 1580__SBML_DOTASBML_DOT__peg_._1057, 1580__SBML_DOTASBML_DOT__peg_._433, 1580__SBML_DOTASBML_DOT__peg_._432, 1580__SBML_DOTASBML_DOT__peg_._675

Subsystem: Glutathione metabolism